AGORA2 Escherichia coli 2741950: Pyruvate metabolism
Organism: Escherichia coli 2741950
33 reactions and 59 genes.

1. L-Citramalyl-CoA hydro-lyase (3SCITMCOAHL)
   (3S)-citramalyl-CoA(5-) <=> Water + itaconyl-CoA(5-)  (cytosol)
   Genes: EC2741950_RS21770

2. aldehyde dehydrogenase (aminoacetaldehyde, nad[c]) (AACGLYDH), EC 1.2.1.3
   Aminoacetaldehyde + Water + Nicotinamide adenine dinucleotide <=> Glycine + 2 proton + Nicotinamide adenine dinucleotide - reduced  (cytosol)
   Genes: WP_000153502.1 or WP_001398007.1

3. (R)-Acetoin racemase (ACTNR)
   (R)-Acetoin <=> (S)-Acetoin  (cytosol)
   Genes: EC2741950_RS20170 or WP_001397926.1

4. 2-Oxogluterate synthase (AKGS), EC 1.2.4.2, 1.8.1.4, 2.3.1.61
   Carbon dioxide + Nicotinamide adenine dinucleotide - reduced + Succinyl-CoA => 2-Oxoglutarate + Coenzyme A + Nicotinamide adenine dinucleotide  (cytosol)
   Genes: EC2741950_RS05395 or EC2741950_RS05400

5. alcohol dehydrogenase (glycerol) (ALCD19), EC 1.1.1.1
   D-Glyceraldehyde + proton + Nicotinamide adenine dinucleotide - reduced <=> Glycerol + Nicotinamide adenine dinucleotide  (cytosol)
   Genes: EC2741950_RS24705 or WP_000061766.1 or EC2741950_RS09530 or EC2741950_RS08445 or EC2741950_RS21125 or WP_001058802.1

6. Lactaldehyde Dehydrogenase (LCADi), EC 1.2.1.22
   Water + (S)-lactaldehyde + Nicotinamide adenine dinucleotide => 2 proton + L-lactate + Nicotinamide adenine dinucleotide - reduced  (cytosol)
   Genes: EC2741950_RS21120

7. S lactate acetaldehyde lyase formate forming (LACL)
   L-lactate => Acetaldehyde + Formate  (cytosol)
   Genes: EC2741950_RS25555

8. acetaldehyde dehydrogenase (acetylating) (ACALD), EC 1.2.1.10
   Acetaldehyde + Coenzyme A + Nicotinamide adenine dinucleotide <=> Acetyl-CoA + proton + Nicotinamide adenine dinucleotide - reduced  (cytosol)
   Genes: WP_000044314.1 or EC2741950_RS15005 or EC2741950_RS08445

9. Acetyl-CoA:carbon-dioxide ligase (ADP-forming) (ACCOACL), EC 6.4.1.2
   Acetyl-CoA + Carboxybiotin-carboxyl-carrier protein => Holocarboxylase (biotin covalent bound to Lys residue of apoC) + Malonyl-CoA  (cytosol)
   Genes: EC2741950_RS14420 and EC2741950_RS02465

10. Pyruvate-flavodoxin oxidoreductase (EC 1.2.7.-) (POR4), EC 1.2.7.1
   Acetyl-CoA + Carbon dioxide + Reduced ferredoxin <=> Coenzyme A + Oxidized ferredoxin + proton + Pyruvate  (cytosol)
   Genes: EC2741950_RS09140

11. 4-hydroxy-2-oxohexanoate pyruvate-lyase (propanal-forming) (HOHPL)
   Propanal + Pyruvate <=> 4-Hydroxy-2-oxohexanoate  (cytosol)
   Genes: EC2741950_RS03560 or WP_001013494.1

12. D-Lactate Dehydrogenase (LDH_D), EC 1.1.1.28
   D-lactate + Nicotinamide adenine dinucleotide <=> proton + Nicotinamide adenine dinucleotide - reduced + Pyruvate  (cytosol)
   Genes: (EC2741950_RS09155 or EC2741950_RS13440) or (EC2741950_RS09155 or EC2741950_RS13440)

13. pyruvate formate lyase (PFL), EC 2.3.1.54
   Coenzyme A + Pyruvate => Acetyl-CoA + Formate  (cytosol)
   Genes: (EC2741950_RS23075 or EC2741950_RS06040 or EC2741950_RS26865 or EC2741950_RS18805) or (EC2741950_RS06045 or EC2741950_RS23080 or EC2741950_RS06445)

14. phosphotransacetylase (PTAr), EC 2.3.1.8
   Acetyl-CoA + hydrogenphosphate <=> Acetyl phosphate + Coenzyme A  (cytosol)
   Genes: EC2741950_RS14325 or WP_000582970.1 or WP_001394544.1

15. acetate kinase (ACKr), EC 2.7.2.1
   Acetate + ATP <=> Acetyl phosphate + ADP  (cytosol)
   Genes: EC2741950_RS14320 or WP_001397546.1

16. acylphosphatase (2) (ACYP_2), EC 3.6.1.7
   Acetyl phosphate + Water => Acetate + proton + hydrogenphosphate  (cytosol)
   Genes: EC2741950_RS06790

17. Pyrophosphate:acetate phosphotransferase (PPIACPT)
   Acetate + Diphosphate => Acetyl phosphate + hydrogenphosphate  (cytosol)
   Genes: WP_000855376.1 or EC2741950_RS04385

18. Formate-hydrogen lyase (FHL), EC 1.2.1.2, 1.12.1.2
   Formate + proton => Carbon dioxide + Hydrogen  (cytosol)

19. pyruvate oxidase (POX), EC 1.2.2.2
   Water + Pyruvate + Ubiquinone-8 => Acetate + Carbon dioxide + Ubiquinol-8  (cytosol)
   Genes: EC2741950_RS06285

20. pyruvate oxidase (PYROX), EC 1.2.3.3
   proton + O2 + hydrogenphosphate + Pyruvate => Acetyl phosphate + Carbon dioxide + Hydrogen peroxide  (cytosol)
   Genes: WP_000815362.1

21. L-Lactate dehydrogenase, irreversible (L_LACD)
   2 Ferricytochrome c + L-lactate => 2 Ferrocytochrome C + 2 proton + Pyruvate  (cytosol)
   Genes: EC2741950_RS21220

22. L-Lactate dehydrogenase (ubiquinone) (L_LACD2), EC 1.1.2.3
   L-lactate + Ubiquinone-8 => Pyruvate + Ubiquinol-8  (cytosol)
   Genes: EC2741950_RS21220

23. L-Lactate dehydrogenase (menaquinone) (L_LACD3), EC 1.1.2.3
   L-lactate + Menaquinone 8 => Menaquinol 8 + Pyruvate  (cytosol)
   Genes: EC2741950_RS21220

24. Lactaldehyde reductase (glycolaldehyde) (LCAR2)
   glycolaldehyde + proton + Nicotinamide adenine dinucleotide - reduced <=> 1,2-Ethanediol + Nicotinamide adenine dinucleotide  (cytosol)
   Genes: EC2741950_RS16885 or WP_001397716.1

25. Malic Enzyme (NADP) (ME2), EC 1.1.1.40
   L-malate + Nicotinamide adenine dinucleotide phosphate => Carbon dioxide + Nicotinamide adenine dinucleotide phosphate - reduced + Pyruvate  (cytosol)
   Genes: WP_001397587.1 or EC2741950_RS15045

26. Dihydroxyacetone phosphotransferase (DHAPT), EC 2.7.1.121
   glycerone + Phosphoenolpyruvate => Dihydroxyacetone phosphate + Pyruvate  (cytosol)
   Genes: EC2741950_RS08220 or EC2741950_RS08220 or EC2741950_RS08220 or EC2741950_RS08225 or EC2741950_RS08220 or EC2741950_RS08230

27. Methylglyoxal Synthase (MGSA), EC 4.2.3.3
   Dihydroxyacetone phosphate => methylglyoxal + hydrogenphosphate  (cytosol)
   Genes: EC2741950_RS06760 or WP_000424181.1

28. Lactoylglutathione Lyase (LGTHL), EC 4.4.1.5
   Reduced glutathione + methylglyoxal => (R)-S-lactoylglutathionate(1-)  (cytosol)
   Genes: EC2741950_RS10830 or WP_001397342.1

29. Hydroxyacylglutathione Hydrolase (GLYOX), EC 3.1.2.6
   Water + (R)-S-lactoylglutathionate(1-) => Reduced glutathione + proton + D-lactate  (cytosol)
   Genes: WP_001052709.1 or EC2741950_RS02590

30. D-Lactate dehydrogenase irreversible (D_LACD), EC 1.1.2.4, 1.1.2.5
   2 Ferricytochrome c + D-lactate => 2 Ferrocytochrome C + 2 proton + Pyruvate  (cytosol)
   Genes: EC2741950_RS13440 or EC2741950_RS09155

31. D-lactate dehydrogenase (LDH_D2), EC 1.1.2.4
   D-lactate + Ubiquinone-8 => Pyruvate + Ubiquinol-8  (cytosol)
   Genes: EC2741950_RS09155 or EC2741950_RS13440

32. phosphoenolpyruvate carboxylase (PPC), EC 4.1.1.31
   Carbon dioxide + Water + Phosphoenolpyruvate => proton + Oxaloacetate + hydrogenphosphate  (cytosol)
   Genes: EC2741950_RS23100 or WP_001398106.1

33. Pyrophosphate:oxaloacetate carboxy-lyase (transphosphorylating) (PPIOAACL)
   Oxaloacetate + Diphosphate => Carbon dioxide + Phosphoenolpyruvate + hydrogenphosphate  (cytosol)
   Genes: EC2741950_RS17410 or WP_000122080.1

Genes: EC2741950_RS21770, WP_000153502.1, WP_001398007.1, WP_000044314.1, EC2741950_RS15005, EC2741950_RS08445, EC2741950_RS14420, EC2741950_RS02465, EC2741950_RS14320, WP_001397546.1, EC2741950_RS20170, WP_001397926.1, EC2741950_RS06790, EC2741950_RS05395, EC2741950_RS05400, EC2741950_RS24705, WP_000061766.1, EC2741950_RS09530, EC2741950_RS21125, WP_001058802.1, EC2741950_RS08220, EC2741950_RS08225, EC2741950_RS08230, EC2741950_RS13440, EC2741950_RS09155, WP_001052709.1, EC2741950_RS02590, EC2741950_RS03560, WP_001013494.1, EC2741950_RS25555, EC2741950_RS21120, EC2741950_RS16885, WP_001397716.1, EC2741950_RS10830, WP_001397342.1, EC2741950_RS21220, WP_001397587.1, EC2741950_RS15045, EC2741950_RS06760, WP_000424181.1, EC2741950_RS23075, EC2741950_RS06040, EC2741950_RS26865, EC2741950_RS18805, EC2741950_RS06045, EC2741950_RS23080, EC2741950_RS06445, EC2741950_RS09140, EC2741950_RS06285, EC2741950_RS23100, WP_001398106.1, WP_000855376.1, EC2741950_RS04385, EC2741950_RS17410, WP_000122080.1, EC2741950_RS14325, WP_000582970.1, WP_001394544.1, WP_000815362.1